Galactose metabolism in Vibrio cholerae IEC224
Subsystem of Path2Models BMID000000141423, a genome-scale metabolic model of Vibrio cholerae IEC224. It holds 22 reactions and 9 genes.
The model assigns no subsystems; reactions are grouped by the KEGG pathway of their KEGG reaction, so a group may be only a fragment of its pathway. Arrows are two-way because the pipeline did not curate directions.

1. alpha-D-Glucose 1-phosphate 1,6-phosphomutase (MNXR34277_i), EC 5.4.2.10, 5.4.2.2, 5.4.2.5, 5.4.2.6, 5.4.2.8
   alpha-D-glucose 6-phosphate(2-) <=> alpha-D-glucose 1-phosphate(2-)  (intracellular)
   Genes: O3Y_10120

2. UTP:alpha-D-glucose-1-phosphate uridylyltransferase (MNXR37123_i), EC 2.7.7.9
   H(+) + diphosphate(3-) + UDP-D-glucose(2-) <=> H(+) + UTP (3-) + alpha-D-glucose 1-phosphate(2-)  (intracellular)
   Genes: O3Y_01820

3. UDP-glucose:alpha-D-galactose-1-phosphate uridylyltransferase (MNXR56013_i), EC 2.7.7.12
   alpha-D-galactose 1-phosphate(2-) + UDP-D-glucose(2-) <=> alpha-D-glucose 1-phosphate(2-) + UDP-alpha-D-galactose  (intracellular)
   Genes: O3Y_07740

4. UDP-glucose 4-epimerase (MNXR55998_i), EC 5.1.3.2
   UDP-D-glucose(2-) <=> UDP-alpha-D-galactose  (intracellular)
   Genes: O3Y_17148

5. UTP:alpha-D-galactose-1-phosphate uridylyltransferase (MNXR55540_i), EC 2.7.7.10
   H(+) + diphosphate(3-) + UDP-alpha-D-galactose <=> H(+) + UTP (3-) + alpha-D-galactose 1-phosphate(2-)  (intracellular)
   Genes: O3Y_07740

6. ATP:D-galactose 1-phosphotransferase (MNXR32659_i), EC 2.7.1.6
   H(+) + alpha-D-galactose 1-phosphate(2-) + ADP <=> ATP + D-galactopyranose  (intracellular)
   Genes: O3Y_07735

7. R03634 (MNXR35877_i), EC 3.2.1.22
   raffinose + D-galactopyranose <=> stachyose + H2O  (intracellular)
   Genes: O3Y_08215

8. Stachyose fructohydrolase (MNXR59507_i), EC 3.2.1.26
   stachyose + H2O <=> beta-D-fructofuranose + manninotriose  (intracellular)
   Genes: O3Y_16613

9. R05549 (MNXR59878_i), EC 3.2.1.22
   melibiose + D-galactopyranose <=> manninotriose + H2O  (intracellular)
   Genes: O3Y_08215

10. Raffinose fructohydrolase (MNXR55876_i), EC 3.2.1.26
   H2O + raffinose <=> melibiose + beta-D-fructofuranose  (intracellular)
   Genes: O3Y_16613

11. melibiose galactohydrolase (MNXR31035_i), EC 3.2.1.20, 3.2.1.22
   melibiose + H2O <=> D-glucopyranose + D-galactopyranose  (intracellular)
   Genes: O3Y_08215

12. Raffinose galactohydrolase (MNXR32322_i), EC 3.2.1.22
   H2O + raffinose <=> sucrose + D-galactopyranose  (intracellular)
   Genes: O3Y_08215

13. Galactosylglycerol galactohydrolase (MNXR31560_i), EC 3.2.1.22
   H2O + 3-beta-D-galactosyl-sn-glycerol <=> alditol + D-galactopyranose  (intracellular)
   Genes: O3Y_08215

14. Epimelibiose galactohydrolase (MNXR31168_i), EC 3.2.1.22
   H2O + Epimelibiose <=> D-mannopyranose + D-galactopyranose  (intracellular)
   Genes: O3Y_08215

15. Melibiitol galactohydrolase (MNXR55703_i), EC 3.2.1.22
   H2O + 1-O-β-D-glucopyranosyl-D-mannitol <=> D-glucitol + D-galactopyranose  (intracellular)
   Genes: O3Y_08215

16. 3-O-alpha-D-Galactosyl-1D-myo-inositol galactohydrolase (MNXR31508_i), EC 3.2.1.22
   H2O + alpha-D-galactosyl-(1->3)-1D-myo-inositol <=> myo-inositol + D-galactopyranose  (intracellular)
   Genes: O3Y_08215

17. Lactose galactohydrolase (MNXR35625_i), EC 3.2.1.108, 3.2.1.23
   H2O + lactose <=> D-galactopyranose + alpha-D-glucose  (intracellular)
   Genes: O3Y_11205

18. Galactan galactohydrolase (MNXR59222_i), EC 3.2.1.23
   H2O + galactan <=> galactan + D-galactopyranose  (intracellular)
   Genes: O3Y_11205

19. UTP:D-Tagatose 6-phosphate 1-phosphotransferase (MNXR59464_i), EC 2.7.1.11
   2 H(+) + D-tagatose 1,6-bisphosphate + UDP <=> UTP (3-) + D-tagatofuranose 6-phosphate(2-)  (intracellular)
   Genes: O3Y_12860

20. ATP:D-tagatose-6-phosphate 1-phosphotransferase (MNXR4173_i), EC 2.7.1.11, 2.7.1.144, 2.7.1.145, 2.7.1.56
   H(+) + D-tagatose 1,6-bisphosphate + ADP <=> ATP + D-tagatofuranose 6-phosphate(2-)  (intracellular)
   Genes: O3Y_12860

21. CTP:D-Tagatose 6-phosphate 1-phosphotransferase (MNXR59463_i), EC 2.7.1.11
   2 H(+) + D-tagatose 1,6-bisphosphate + CDP <=> CTP(3-) + D-tagatofuranose 6-phosphate(2-)  (intracellular)
   Genes: O3Y_12860

22. ITP:D-Tagatose 6-phosphate 1-phosphotransferase (MNXR59465_i), EC 2.7.1.11
   2 H(+) + D-tagatose 1,6-bisphosphate + IDP <=> ITP(3-) + D-tagatofuranose 6-phosphate(2-)  (intracellular)
   Genes: O3Y_12860

Genes: O3Y_10120, O3Y_01820, O3Y_08215, O3Y_12860, O3Y_16613, O3Y_11205, O3Y_17148, O3Y_07740, O3Y_07735